map00450 in Lactiplantibacillus plantarum WCFS1
Subsystem of AU3 (SystemsBioinformatics/pub-data), a genome-scale metabolic model of Lactiplantibacillus plantarum WCFS1. It holds 12 reactions and 16 genes.

1. Sulfate adenyltransferase, EC 2.7.7.4
   H2O + ATP C10H12N5O13P3 + Sulfate + GTP C10H12N5O14P3 -> Phosphate + GDP C10H12N5O11P2 + Diphosphate + Adenosine 5'-phosphosulfate  (cytosol)
   Genes: lp_2119

2. Metb1 (rev), EC 2.5.1.48
   O Acetyl L homoserine C6H11NO4 + L-Cysteine <-> L-Cystathionine + Acetate + H+  (cytosol)
   Genes: (lp_0255) or (lp_2634)

3. Thioredoxin reductase (NADPH), EC 1.6.4.5, 1.8.1.9
   Oxidized thioredoxin + H+ + NADPH -> NADP+ + Reduced thioredoxin  (cytosol)
   Genes: (lp_0761) or (lp_2585) or (lp_0761 and lp_2270) or (lp_0236) or (lp_2270)

4. O-succinylhomoserine lyase (L-cysteine), EC 2.5.1.48
   O-Succinyl-L-homoserine + L-Cysteine -> H+ + Succinate + L-Cystathionine  (cytosol)
   Genes: (lp_0255) or (lp_2634) or (lp_2536)

5. O-succinylhomoserine lyase (H2S), EC 2.5.1.-, 2.5.1.48
   O-Succinyl-L-homoserine + Hydrogen sulfide <-> L-Homocysteine + H+ + Succinate  (cytosol)
   Genes: (lp_0255) or (lp_2536)

6. 5 methyltetrahydropteroyltriglutamate homocysteine S methyltransferase, EC 2.1.1.14
   L-Homocysteine + 5 Methyltetrahydropteroyltri L glutamate C25H36N8O12 -> Tetrahydropteroyltri L glutamate C24H34N8O12 + L-Methionine  (cytosol)
   Genes: lp_1375

7. Methionyl-tRNA synthetase, EC 6.1.1.10
   TRNA(Met) + L-Methionine + ATP C10H12N5O13P3 -> Diphosphate + AMP C10H12N5O7P + L-Methionyl-tRNA (Met)  (cytosol)
   Genes: (lp_1616) or (lp_0454) or (lp_2385) or (lp_3312)

8. Methionine g lyase, EC 4.4.1.11
   L-Methionine + H2O -> Ammonium + Methanethiol CH4S + 2-Oxobutanoate  (cytosol)
   Genes: lp_0255

9. Methionine synthase, EC 2.1.1.13
   5-Methyltetrahydrofolate + L-Homocysteine -> L-Methionine + H+ + 5,6,7,8-Tetrahydrofolate  (cytosol)
   Genes: (lp_1375) or (lp_1374) or (lp_1375 and lp_1374)

10. Selenocysteine synthase, EC 2.9.1.1
   Selenophosphate + L-Seryl-tRNA(Sec) -> L-Selenocysteinyl-tRNA(Sec) + H+ + Phosphate  (cytosol)
   Genes: lp_0251

11. Sulfate adenylyltransferase, EC 2.7.7.4
   H+ + ATP C10H12N5O13P3 + Sulfate -> Adenosine 5'-phosphosulfate + Diphosphate  (cytosol)
   Genes: lp_1378

12. Cysteine Desulfhydrase, EC 4.4.1.1, 4.4.1.28, 4.4.1.8
   L-Cysteine + H2O -> Ammonium + Hydrogen sulfide + Pyruvate  (cytosol)
   Genes: lp_0255